One subsystem of AGORA2 Clostridium botulinum CDC66177, a genome-scale metabolic model of Clostridium botulinum CDC66177, version 2.01: 10 reactions and 29 genes.

1. S Propane 1 2 diol dehydratase, EC 4.2.1.28
   (S)-propane-1,2-diol => H2O + Propanal  (cytosol)
   Genes: (WP_012423038.1 or B710_RS0115475) or (WP_012423649.1 or B710_RS0115465) or (WP_012423935.1 or B710_RS0115470)

2. 2-Hydroxybutyrate:NAD+ Oxidoreductase, EC 1.1.1.27
   2-Hydroxybutyrate + NAD+ <=> 2-Oxobutanoate + H+ + NADH  (cytosol)
   Genes: B710_RS0105380 or WP_017352644.1 or B710_RS0101890 or WP_012425035.1

3. 2-Oxobutanoate formate lyase, EC 2.3.1.54
   2-Oxobutanoate + CoA => Formate + Propanoyl-CoA  (cytosol)
   Genes: B710_RS0101870 or WP_017353897.1 or B710_RS0115350 or B710_RS0104095 or B710_RS0115800 or B710_RS0116135

4. Propanoyl-CoA:acetyl-CoA C-acyltransferase
   choloyl-CoA(4-) + Propanoyl-CoA <=> 3alpha,7alpha,12alpha-trihydroxy-24-oxo-5beta-cholestan-26-oyl-CoA(4-) + CoA  (cytosol)
   Genes: B710_RS0109035 or B710_RS0106530 or B710_RS0114400

5. Phosphate acetyltransferase, EC 2.3.1.8
   phosphate + Propanoyl-CoA => CoA + Propanoyl phosphate  (cytosol)
   Genes: B710_RS0107590 or WP_012424658.1

6. Propionate kinase, EC 2.7.2.1
   ADP + Propanoyl phosphate <=> ATP + Propionate  (cytosol)
   Genes: WP_012423342.1 or B710_RS0107595

7. S 2 Methyl 3 oxopropanoyl CoA pyruvate carboxyltransferase
   (S)-methylmalonyl-CoA(5-) + Pyruvate <=> Oxaloacetate + Propanoyl-CoA  (cytosol)
   Genes: B710_RS0101830 or WP_012425577.1

8. Malonyl CoA pyruvate carboxytransferase
   Malonyl-CoA + Pyruvate <=> Acetyl-CoA + Oxaloacetate  (cytosol)
   Genes: B710_RS0101830 or WP_012425577.1

9. ATP:branched-chain-fatty-acid 1-phosphotransferase
   ATP + H+ + Isobutyrate, 2-Methylpropanoate <=> 2-Methylpropanoyl phosphate + ADP  (cytosol)
   Genes: WP_012423373.1 or WP_012424073.1

10. 3-Oxopropanoate:NADP+ oxidoreductase (decarboxylating, CoA-acetylating)
   CoA + 3-oxopropanoate + NADP+ <=> H+ + Malonyl-CoA + NADPH  (cytosol)
   Genes: WP_012424646.1 or B710_RS0102425

Genes: WP_012423038.1, B710_RS0115475, WP_012423649.1, B710_RS0115465, WP_012423935.1, B710_RS0115470, B710_RS0105380, WP_017352644.1, B710_RS0101890, WP_012425035.1, WP_012423373.1, WP_012424073.1, B710_RS0101830, WP_012425577.1, WP_012424646.1, B710_RS0102425, B710_RS0101870, WP_017353897.1, B710_RS0115350, B710_RS0104095, B710_RS0115800, B710_RS0116135, WP_012423342.1, B710_RS0107595, B710_RS0109035, B710_RS0106530, B710_RS0114400, B710_RS0107590, WP_012424658.1

Subsystem: Propanoate metabolism